EMBL GEMs Campylobacter ureolyticus RIGS 9880: Threonine and Lysine Metabolism
Organism: Campylobacter ureolyticus RIGS 9880
13 reactions and 14 genes.
The model file names no subsystems; reactions are grouped by the subsystem or pathway that their identifiers have in BiGG, VMH, KEGG or MetaCyc, so a group may be only a fragment of its pathway.

reaction | equation | compartment | EC | gene rule | PMID
Aspartate kinase | L-Aspartate + ATP <-> 4-Phospho-L-aspartate + ADP | cytosol | 2.7.2.4 | WP_050334709.1 | -
Aspartate-semialdehyde dehydrogenase | L-Aspartate 4-semialdehyde + NADP+ + Phosphate <-> 4-Phospho-L-aspartate + H+ + NADPH | cytosol | 1.2.1.11 | WP_050335037.1 | -
L-allo-threonine dehydrogenase | L-Allo-threonine + NADP+ <-> L-2-Amino-3-oxobutanoate + H+ + NADPH | cytosol | 1.1.1.381 | WP_050334808.1 | -
Homoserine dehydrogenase (NADPH) | L-Homoserine + NADP+ <-> L-Aspartate 4-semialdehyde + H+ + NADPH | cytosol | 1.1.1.3 | WP_050335915.1 | -
Dihydrodipicolinate synthase | L-Aspartate 4-semialdehyde + Pyruvate -> 2,3-Dihydrodipicolinate + H+ + 2 H2O | cytosol | - | WP_050334895.1 | -
Dihydrodipicolinate reductase (NADPH) | 2,3-Dihydrodipicolinate + H+ + NADPH -> NADP+ + 2,3,4,5-Tetrahydrodipicolinate | cytosol | 1.3.1.26 | WP_050335921.1 | -
Tetrahydrodipicolinate succinylase | H2O + Succinyl-CoA + 2,3,4,5-Tetrahydrodipicolinate -> CoA + N-Succinyl-2-L-amino-6-oxoheptanedioate | cytosol | 2.3.1.117 | WP_050334241.1 or WP_050335579.1 | -
Succinyldiaminopimelate transaminase | 2-Oxoglutarate + N-Succinyl-LL-2,6-diaminoheptanedioate <-> L-Glutamate + N-Succinyl-2-L-amino-6-oxoheptanedioate | cytosol | 2.6.1.17 | WP_050335121.1 | -
Homoserine kinase | ATP + L-Homoserine -> ADP + H+ + O-Phospho-L-homoserine | cytosol | 2.7.1.39 | WP_050333635.1 | -
Threonine synthase | H2O + O-Phospho-L-homoserine -> Phosphate + L-Threonine | cytosol | 4.2.3.1 | WP_050335105.1 | -
Succinyl-diaminopimelate desuccinylase | H2O + N-Succinyl-LL-2,6-diaminoheptanedioate -> LL-2,6-Diaminoheptanedioate + Succinate | cytosol | 3.5.1.18 | WP_050333716.1 | -
Diaminopimelate epimerase | LL-2,6-Diaminoheptanedioate <-> Meso-2,6-Diaminoheptanedioate | cytosol | 5.1.1.7 | WP_050333345.1 | -
Diaminopimelate decarboxylase | Meso-2,6-Diaminoheptanedioate + H+ -> CO2 + L-Lysine | cytosol | 4.1.1.20 | WP_050335714.1 | -

Genes: WP_050335037.1, WP_050334709.1, WP_050334808.1, WP_050335714.1, WP_050333345.1, WP_050335921.1, WP_050334895.1, WP_050335915.1, WP_050333635.1, WP_050333716.1, WP_050335121.1, WP_050334241.1, WP_050335579.1, WP_050335105.1